Path2Models BMID000000141538: Fatty acid degradation
Organism: Marinobacter aquaeolei (strain ATCC 700491 / DSM 11845 / VT8)
38 reactions and 56 genes.
The model assigns no subsystems; reactions are grouped by the KEGG pathway of their KEGG reaction, so a group may be only a fragment of its pathway. Arrows are two-way because the pipeline did not curate directions.

reaction | equation | compartment | EC | gene rule | PMID
MNXR54966_i: Palmitoyl-CoA:oxygen 2-oxidoreductase | H(+) + palmitoyl-CoA + FAD <-> H(+) + FADH2 + (E)-hexadec-2-enoyl-CoA | intracellular | 1.3.3.6, 1.3.8.7, 1.3.8.8, 1.3.8.9, 1.3.99.-, 1.3.99.13, 1.3.99.3 | Maqu_3614 or Maqu_3810 or Maqu_2118 or Maqu_2399 or Maqu_3438 | -
MNXR1871_i: (S)-3-Hydroxyhexadecanoyl-CoA hydro-lyase | H2O + (E)-hexadec-2-enoyl-CoA <-> (S)-3-hydroxypalmitoyl-CoA | intracellular | 4.2.1.17, 4.2.1.74 | Maqu_1144 or Maqu_2168 or Maqu_2490 or Maqu_2912 | -
MNXR2906_i: (S)-3-Hydroxyhexadecanoyl-CoA:NAD+ oxidoreductase | H(+) + NADH(2-) + 3-oxopalmitoyl-CoA(4-) <-> NAD(+) + (S)-3-hydroxypalmitoyl-CoA | intracellular | 1.1.1.211, 1.1.1.35 | Maqu_1144 or Maqu_2490 | -
MNXR2899_i: (S)-3-Hydroxybutanoyl-CoA:NAD+ oxidoreductase | H(+) + NADH(2-) + acetoacetyl-CoA(4-) <-> (S)-3-hydroxybutanoyl-CoA(4-) + NAD(+) | intracellular | 1.1.1.157, 1.1.1.211, 1.1.1.35 | Maqu_1144 or Maqu_2490 | -
MNXR1863_i: (S)-3-Hydroxybutanoyl-CoA hydro-lyase | H2O + crotonoyl-CoA(4-) <-> (S)-3-hydroxybutanoyl-CoA(4-) | intracellular | 4.2.1.-, 4.2.1.116, 4.2.1.17, 4.2.1.55 | Maqu_1144 or Maqu_2168 or Maqu_2490 or Maqu_2912 or MetaCyc_GHYZ_1485_MONOMER or MetaCyc_GHYZ_2172_MONOMER or MetaCyc_GHYZ_2178_MONOMER or MetaCyc_GHYZ_2216_MONOMER or MetaCyc_GHYZ_2865_MONOMER or MetaCyc_GHYZ_3714_MONOMER or MetaCyc_GHYZ_3905_MONOMER | -
MNXR6494_i: (S)-3-Hydroxybutanoyl-CoA 3-epimerase | (R)-3-hydroxybutanoyl-CoA(4-) <-> (S)-3-hydroxybutanoyl-CoA(4-) | intracellular | 5.1.2.3 | Maqu_1144 or Maqu_2490 | -
MNXR2901_i: (S)-hydroxyhexanoyl-CoA:NAD+ oxidoreductase | H(+) + NADH(2-) + 3-oxohexanoyl-CoA <-> (S)-3-hydroxyhexanoyl-CoA + NAD(+) | intracellular | 1.1.1.211, 1.1.1.35 | Maqu_1144 or Maqu_2490 | -
MNXR1866_i: (S)-Hydroxyhexanoyl-CoA hydro-lyase | H2O + trans-hex-2-enoyl-CoA <-> (S)-3-hydroxyhexanoyl-CoA | intracellular | 4.2.1.-, 4.2.1.17, 4.2.1.74 | Maqu_1144 or Maqu_2168 or Maqu_2490 or Maqu_2912 | -
MNXR2902_i: (S)-hydroxyoctanoyl-CoA:NAD+ oxidoreductase | H(+) + NADH(2-) + 3-oxooctanoyl-CoA <-> (S)-3-hydroxyoctanoyl-CoA + NAD(+) | intracellular | 1.1.1.211, 1.1.1.35 | Maqu_1144 or Maqu_2490 | -
MNXR1867_i: (S)-Hydroxyoctanoyl-CoA hydro-lyase | H2O + trans-oct-2-enoyl-CoA <-> (S)-3-hydroxyoctanoyl-CoA | intracellular | 4.2.1.17, 4.2.1.74 | Maqu_1144 or Maqu_2168 or Maqu_2490 or Maqu_2912 | -
MNXR2903_i: (S)-hydroxydecanoyl-CoA:NAD+ oxidoreductase | H(+) + NADH(2-) + 3-oxodecanoyl-CoA <-> (S)-3-hydroxydecanoyl-CoA + NAD(+) | intracellular | 1.1.1.211, 1.1.1.35 | Maqu_1144 or Maqu_2490 | -
MNXR1868_i: (S)-Hydroxydecanoyl-CoA hydro-lyase | H2O + trans-dec-2-enoyl-CoA <-> (S)-3-hydroxydecanoyl-CoA | intracellular | 4.2.1.17, 4.2.1.74 | Maqu_1144 or Maqu_2168 or Maqu_2490 or Maqu_2912 or MetaCyc_GHYZ_1485_MONOMER or MetaCyc_GHYZ_2172_MONOMER or MetaCyc_GHYZ_2178_MONOMER or MetaCyc_GHYZ_2216_MONOMER or MetaCyc_GHYZ_2865_MONOMER or MetaCyc_GHYZ_3714_MONOMER or MetaCyc_GHYZ_3905_MONOMER or MetaCyc_GHYZ_2179_MONOMER or MetaCyc_GHYZ_2903_MONOMER or MetaCyc_GHYZ_2971_MONOMER | -
MNXR20782_i: rubredoxin:NAD+ oxidoreductase | H(+) + 2 a reduced rubredoxin + NAD(+) <-> NADH(2-) + 2 an oxidized rubredoxin | intracellular | 1.18.1.1, 1.18.1.3, 1.18.1.4 | Maqu_3591 or Maqu_0601 | -
MNXR59350_i: Alkane,reduced-rubredoxin:oxygen 1-oxidoreductase | A + dioxygen + a reduced rubredoxin <-> H2O + an oxidized rubredoxin + a primary alcohol | intracellular | 1.14.15.3 | Maqu_0440 or Maqu_0610 or Maqu_2843 | -
MNXR59243_i: Fatty acid,reduced rubredoxin:oxygen oxidoreductase (omega-hydroxylating) | H2O + an oxidized rubredoxin + omega-hydroxy fatty acid <-> dioxygen + a reduced rubredoxin + fatty acid anion | intracellular | 1.14.15.3 | Maqu_0440 or Maqu_0610 or Maqu_2843 | -
MNXR5569_i: Aldehyde:NAD+ oxidoreductase | H2O + aldehyde + NAD(+) <-> 2 H(+) + NADH(2-) + fatty acid anion | intracellular | 1.2.1.3, 1.2.1.5 | Maqu_0438 or Maqu_0607 or Maqu_3410 or MetaCyc_GHYZ_440_MONOMER or MetaCyc_GHYZ_610_MONOMER or MetaCyc_GHYZ_1265_MONOMER or MetaCyc_GHYZ_3376_MONOMER or MetaCyc_GHYZ_3634_MONOMER or MetaCyc_GHYZ_3472_MONOMER | -
MNXR59244_i: Fatty acid,reduced-flavoprotein:oxygen oxidoreductase (omega-hydroxylating) | H2O + an oxidized flavoprotein + omega-hydroxy fatty acid <-> a reduced flavoprotein + dioxygen + fatty acid anion | intracellular | 1.14.15.3 | Maqu_0440 or Maqu_0610 or Maqu_2843 | -
MNXR2904_i: (S)-3-hydroxydodecanoyl-CoA:NAD+ oxidoreductase | H(+) + NADH(2-) + 3-oxolauroyl-CoA <-> (S)-3-hydroxylauroyl-CoA + NAD(+) | intracellular | 1.1.1.211, 1.1.1.35 | Maqu_1144 or Maqu_2490 | -
MNXR1869_i: (S)-3-Hydroxydodecanoyl-CoA hydro-lyase | H2O + trans-dodec-2-enoyl-CoA(4-) <-> (S)-3-hydroxylauroyl-CoA | intracellular | 4.2.1.17, 4.2.1.74 | Maqu_1144 or Maqu_2168 or Maqu_2490 or Maqu_2912 | -
MNXR5765_i: primary_alcohol:NAD+ oxidoreductase | H(+) + NADH(2-) + aldehyde <-> NAD(+) + a primary alcohol | intracellular | 1.1.1.1, 1.1.1.71 | Maqu_0321 or Maqu_1048 or Maqu_1713 or Maqu_2251 or MetaCyc_GHYZ_323_MONOMER or MetaCyc_GHYZ_513_MONOMER or MetaCyc_GHYZ_1250_MONOMER or MetaCyc_GHYZ_1405_MONOMER or MetaCyc_GHYZ_1749_MONOMER or MetaCyc_GHYZ_2190_MONOMER or MetaCyc_GHYZ_2299_MONOMER or MetaCyc_GHYZ_2869_MONOMER or MetaCyc_GHYZ_3470_MONOMER | -
MNXR2905_i: (S)-3-Hydroxytetradecanoyl-CoA:NAD+ oxidoreductase | H(+) + NADH(2-) + 3-oxotetradecanoyl-CoA <-> (S)-3-hydroxytetradecanoyl-CoA + NAD(+) | intracellular | 1.1.1.211, 1.1.1.35 | Maqu_1144 or Maqu_2490 | -
MNXR1870_i: (S)-3-Hydroxytetradecanoyl-CoA hydro-lyase | H2O + trans-tetradec-2-enoyl-CoA <-> (S)-3-hydroxytetradecanoyl-CoA | intracellular | 4.2.1.17, 4.2.1.74 | Maqu_1144 or Maqu_2168 or Maqu_2490 or Maqu_2912 | -
MNXR54963_i: Decanoyl-CoA:(acceptor) 2,3-oxidoreductase | H(+) + FADH2 + trans-dec-2-enoyl-CoA <-> H(+) + decanoyl-CoA + FAD | intracellular | 1.3.3.6, 1.3.8.7, 1.3.8.8, 1.3.99.-, 1.3.99.13, 1.3.99.3 | Maqu_3614 or Maqu_3810 or Maqu_2118 or Maqu_2399 or Maqu_3438 | -
MNXR346_i: Decanoyl-CoA:acetyl-CoA C-acyltransferase | CoA + 3-oxolauroyl-CoA <-> acetyl-CoA(4-) + decanoyl-CoA | intracellular | 2.3.1.155, 2.3.1.16, 2.3.1.9 | Maqu_1145 | -
MNXR343_i: butanoyl-CoA:acetyl-CoA C-butanoyltransferase | CoA + 3-oxohexanoyl-CoA <-> acetyl-CoA(4-) + butanoyl-CoA | intracellular | 2.3.1.155, 2.3.1.16, 2.3.1.9 | Maqu_2016 or Maqu_2117 or Maqu_2489 or Maqu_2696 or Maqu_3162 or Maqu_1145 | -
MNXR344_i: Hexanoyl-CoA:acetyl-CoA C-acyltransferase | CoA + 3-oxooctanoyl-CoA <-> acetyl-CoA(4-) + hexanoyl-CoA | intracellular | 2.3.1.155, 2.3.1.16, 2.3.1.9 | Maqu_1145 | -
MNXR345_i: Octanoyl-CoA:acetyl-CoA C-acyltransferase | CoA + 3-oxodecanoyl-CoA <-> acetyl-CoA(4-) + octanoyl-CoA(4-) | intracellular | 2.3.1.155, 2.3.1.16, 2.3.1.9 | Maqu_1145 | -
MNXR347_i: Lauroyl-CoA:acetyl-CoA C-acyltransferase | CoA + 3-oxotetradecanoyl-CoA <-> acetyl-CoA(4-) + lauroyl-CoA(4-) | intracellular | 2.3.1.155, 2.3.1.16, 2.3.1.9 | Maqu_1145 | -
MNXR348_i: myristoyl-CoA:acetylCoA C-myristoyltransferase | CoA + 3-oxopalmitoyl-CoA(4-) <-> acetyl-CoA(4-) + myristoyl-CoA(4-) | intracellular | 2.3.1.155, 2.3.1.16, 2.3.1.9 | Maqu_1145 | -
MNXR341_i: Acetyl-CoA:acetyl-CoA C-acetyltransferase | CoA + acetoacetyl-CoA(4-) <-> 2 acetyl-CoA(4-) | intracellular | 2.3.1.16, 2.3.1.9 | Maqu_2016 or Maqu_2117 or Maqu_2489 or Maqu_2696 or Maqu_3162 | -
MNXR54965_i: Tetradecanoyl-CoA:(acceptor) 2,3-oxidoreductase | H(+) + myristoyl-CoA(4-) + FAD <-> H(+) + FADH2 + trans-tetradec-2-enoyl-CoA | intracellular | 1.3.3.6, 1.3.8.7, 1.3.8.8, 1.3.8.9, 1.3.99.-, 1.3.99.13, 1.3.99.3 | Maqu_3614 or Maqu_3810 or Maqu_2118 or Maqu_2399 or Maqu_3438 | -
MNXR54964_i: Lauroyl-CoA:(acceptor) 2,3-oxidoreductase | H(+) + lauroyl-CoA(4-) + FAD <-> H(+) + FADH2 + trans-dodec-2-enoyl-CoA(4-) | intracellular | 1.3.3.6, 1.3.8.7, 1.3.8.8, 1.3.99.-, 1.3.99.13, 1.3.99.3 | Maqu_3614 or Maqu_3810 or Maqu_2118 or Maqu_2399 or Maqu_3438 | -
MNXR54962_i: Octanoyl-CoA:oxygen 2-oxidoreductase | H(+) + octanoyl-CoA(4-) + FAD <-> H(+) + FADH2 + trans-oct-2-enoyl-CoA | intracellular | 1.3.3.6, 1.3.8.7, 1.3.8.8, 1.3.99.-, 1.3.99.13, 1.3.99.3 | Maqu_3614 or Maqu_3810 or Maqu_2118 or Maqu_2399 or Maqu_3438 | -
MNXR54961_i: Hexanoyl-CoA:(acceptor) 2,3-oxidoreductase | H(+) + FADH2 + trans-hex-2-enoyl-CoA <-> H(+) + hexanoyl-CoA + FAD | intracellular | 1.3.3.6, 1.3.8.1, 1.3.8.7, 1.3.8.8, 1.3.99.-, 1.3.99.13, 1.3.99.2, 1.3.99.3 | Maqu_3614 or Maqu_3810 or Maqu_2845 or Maqu_2118 or Maqu_2399 or Maqu_3438 | -
MNXR54960_i: Butanoyl-CoA:oxygen 2-oxidoreductase | H(+) + crotonoyl-CoA(4-) + FADH2 <-> H(+) + butanoyl-CoA + FAD | intracellular | 1.3.3.6, 1.3.8.1, 1.3.8.7, 1.3.99.-, 1.3.99.2, 1.3.99.3 | Maqu_3614 or Maqu_3810 or Maqu_2845 or Maqu_2118 or Maqu_2399 or Maqu_3438 | -
MNXR41664_i: cis,cis-3,6-Dodecadienoyl-CoA delta3-cis-delta2-trans-isomerase | trans,cis-Lauro-2,6-dienoyl-CoA <-> cis,cis-3,6-Dodecadienoyl-CoA | intracellular | 5.3.3.8 | Maqu_1144 or Maqu_2490 | -
MNXR55598_i: Glutaryl-CoA:(acceptor) 2,3-oxidoreductase (decarboxylating) | H(+) + CO(2) + crotonoyl-CoA(4-) + FADH2 <-> 2 H(+) + glutaryl-CoA(5-) + FAD | intracellular | 1.3.8.6, 1.3.99.7 | Maqu_3322 | -
MNXR2003_i: Palmitate:CoA ligase (AMP-forming) | diphosphate(3-) + AMP + palmitoyl-CoA <-> palmitate + CoA + ATP | intracellular | 6.2.1.12, 6.2.1.3 | Maqu_1593 or MetaCyc_GHYZ_1625_MONOMER | -